Ascorbate and aldarate metabolism in Escherichia coli P0304777 8
Subsystem of AGORA2 Escherichia coli P0304777 8, a genome-scale metabolic model of Escherichia coli P0304777 8, version 2.01. It holds 6 reactions and 4 genes.

- L-ascorbate-6-phosphate + H2O → 3-keto-L-gulonate-6-phosphate + H+ in the cytosol. L-ascorbate 6-phosphate lactonase (EC 3.1.1.-), encoded by ECP03047778_RS22135.
- D-Galactarate → 5-Dehydro-4-deoxy-D-glucarate + H2O in the cytosol. galactarate dehydratase (EC 4.2.1.42), encoded by ECP03047778_RS16470.
- 5-Dehydro-4-deoxy-D-glucarate → 2-Hydroxy-3-oxopropanoate + Pyruvate in the cytosol. 5-dehydro-4-deoxyglucarate aldolase (EC 4.1.2.20), encoded by ECP03047778_RS16460.
- 2-Hydroxy-3-oxopropanoate + Pyruvate ⇌ 2-Dehydro-3-deoxy-D-glucarate in the cytosol. 2-dehydro-3-deoxyglucarate aldolase (EC 4.1.2.20), encoded by ECP03047778_RS16460.
- D-glucarate(2-) → 5-Dehydro-4-deoxy-D-glucarate + H2O in the cytosol. glucarate dehydratase (EC 4.2.1.40), encoded by ECP03047778_RS14485.
- D-glucarate(2-) → 2-Dehydro-3-deoxy-D-glucarate + H2O in the cytosol. D-glucarate hydro-lyase (EC 4.2.1.40), encoded by ECP03047778_RS14485.